# Metabolic pathways - Paenibacillus tundrae (part 3 of 4)
KEGG pathway ptun01100
Organism: Paenibacillus tundrae (Prokaryotes > Bacteria > Bacilli > Paenibacillus)
Genes are placed on KEGG's reference pathway by orthology. The organism may not use every step.
Only part of this genome's gene assignments is listed here.

Further reactions
  Acetyl-CoA <=> Malonyl-CoA. ATP + Acetyl-CoA + HCO3- <=> ADP + Orthophosphate + Malonyl-CoA (R00742, EC 6.4.1.2). Catalysed by acetyl-CoA carboxylase, biotin carboxylase subunit: accC (V6W81_19080); acetyl-CoA carboxylase carboxyl transferase subunit beta: accD (V6W81_09590); acetyl-CoA carboxylase biotin carboxyl carrier protein: accB (V6W81_19085).
  Acetaldehyde <=> Acetyl-CoA. Acetaldehyde + CoA + NAD+ <=> Acetyl-CoA + NADH + H+ (R00228, EC 1.2.1.10). Catalysed by acetaldehyde dehydrogenase / alcohol dehydrogenase: adhE (V6W81_19260).
  Phosphoenolpyruvate <=> Oxaloacetate. Orthophosphate + Oxaloacetate <=> H2O + Phosphoenolpyruvate + CO2 (R00345, EC 4.1.1.31). Catalysed by phosphoenolpyruvate carboxylase: ppc (V6W81_25340).
  2-Oxoglutarate <=> L-Glutamate. L-Glutamate + NADP+ + H2O <=> 2-Oxoglutarate + Ammonia + NADPH + H+ (R00248, EC 1.4.1.13, 1.4.1.4). Catalysed by glutamate dehydrogenase (NADP+): gdhA (V6W81_21670); glutamate synthase (NADPH) small chain: V6W81_17245.
  7,8-Dihydroneopterin <=> 6-(Hydroxymethyl)-7,8-dihydropterin. 7,8-Dihydroneopterin <=> Glycolaldehyde + 6-(Hydroxymethyl)-7,8-dihydropterin (R03504, EC 4.1.2.25). Catalysed by 7,8-dihydroneopterin aldolase/epimerase/oxygenase: folB (V6W81_00360).
  6-(Hydroxymethyl)-7,8-dihydropterin <=> 6-Hydroxymethyl-7,8-dihydropterin diphosphate. ATP + 6-(Hydroxymethyl)-7,8-dihydropterin <=> AMP + 6-Hydroxymethyl-7,8-dihydropterin diphosphate (R03503, EC 2.7.6.3). Catalysed by 2-amino-4-hydroxy-6-hydroxymethyldihydropteridine diphosphokinase: folK (V6W81_00365).
  6-(Hydroxymethyl)-7,8-dihydropterin <=> Dihydropteroate. 6-(Hydroxymethyl)-7,8-dihydropterin + 4-Aminobenzoate <=> Dihydropteroate + H2O (R03066, EC 2.5.1.15). Catalysed by dihydropteroate synthase: folP (V6W81_00355).
  6-Hydroxymethyl-7,8-dihydropterin diphosphate <=> Dihydropteroate. 6-Hydroxymethyl-7,8-dihydropterin diphosphate + 4-Aminobenzoate <=> Diphosphate + Dihydropteroate (R03067, EC 2.5.1.15). Catalysed by dihydropteroate synthase: folP.
  L-Methionine <=> S-Adenosyl-L-methionine. Orthophosphate + Diphosphate + S-Adenosyl-L-methionine <=> ATP + L-Methionine + H2O (R00177, EC 2.5.1.6). Catalysed by S-adenosylmethionine synthetase: metK (V6W81_26245).
  5-Methylthio-D-ribose <=> S-Methyl-5-thio-D-ribose 1-phosphate. ATP + 5-Methylthio-D-ribose <=> ADP + S-Methyl-5-thio-D-ribose 1-phosphate (R04143, EC 2.7.1.100). Catalysed by 5-methylthioribose kinase: mtnK (V6W81_08985).
  S-Methyl-5-thio-D-ribose 1-phosphate <=> S-Methyl-5-thio-D-ribulose 1-phosphate (R04420, EC 5.3.1.23). Catalysed by methylthioribose-1-phosphate isomerase: mtnA (V6W81_08980).
  Uroporphyrinogen III <=> Precorrin 2. 2 S-Adenosyl-L-methionine + Uroporphyrinogen III <=> 2 S-Adenosyl-L-homocysteine + Precorrin 2 (R03194, EC 2.1.1.107). Catalysed by uroporphyrin-III C-methyltransferase: cobA (V6W81_28045); uroporphyrinogen III methyltransferase / synthase: cobA.
  Cobalt-sirohydrochlorin <=> Cobalt-factor III. Cobalt-sirohydrochlorin + S-Adenosyl-L-methionine <=> Cobalt-factor III + S-Adenosyl-L-homocysteine (R05808, EC 2.1.1.151). Catalysed by precorrin-2/cobalt-factor-2 C20-methyltransferase: cobI (V6W81_26995).
  Cobalt-precorrin 4 <=> Cobalt-precorrin 5A. Cobalt-precorrin 4 + S-Adenosyl-L-methionine <=> Cobalt-precorrin 5A + S-Adenosyl-L-homocysteine (R05810, EC 2.1.1.271). Catalysed by precorrin-4/cobalt-precorrin-4 C11-methyltransferase: cobM (V6W81_26990).
  Cobalt-precorrin 6 <=> Cobalt-dihydro-precorrin 6. Cobalt-precorrin 6 + NADH + H+ <=> Cobalt-dihydro-precorrin 6 + NAD+ (R05812, EC 1.3.1.106). Catalysed by precorrin-6A/cobalt-precorrin-6A reductase: cobK (V6W81_27015).
  Cobalt-dihydro-precorrin 6 <=> Cobalt-precorrin 7. Cobalt-dihydro-precorrin 6 + S-Adenosyl-L-methionine <=> Cobalt-precorrin 7 + S-Adenosyl-L-homocysteine + CO2 (R07774, EC 2.1.1.196). Catalysed by precorrin-6B C5,15-methyltransferase / cobalt-precorrin-6B C5,C15-methyltransferase: cbiE (V6W81_27000).
  Cobalt-precorrin 7 <=> Cobalt-precorrin 8. Cobalt-precorrin 7 + S-Adenosyl-L-methionine <=> Cobalt-precorrin 8 + S-Adenosyl-L-homocysteine (R07775, EC 2.1.1.289). Catalysed by precorrin-6B C5,15-methyltransferase / cobalt-precorrin-6B C5,C15-methyltransferase: cbiE.
  15-cis-Phytoene <=> all-trans-Phytofluene. 15-cis-Phytoene + Acceptor <=> all-trans-Phytofluene + Reduced acceptor (R09692, EC 1.3.99.28, 1.3.99.29, 1.3.99.31). Catalysed by phytoene desaturase: crtI (V6W81_26560), crtI (V6W81_26565).
  all-trans-Phytofluene <=> all-trans-zeta-Carotene. all-trans-Phytofluene + Acceptor <=> all-trans-zeta-Carotene + Reduced acceptor (R04787, EC 1.3.99.28, 1.3.99.29, 1.3.99.31). Catalysed by phytoene desaturase: crtI.
  all-trans-zeta-Carotene <=> all-trans-Neurosporene. all-trans-zeta-Carotene + Reduced acceptor + Oxygen <=> all-trans-Neurosporene + 2 H2O + Acceptor (R04798, EC 1.3.99.26, 1.3.99.28, 1.3.99.31). Catalysed by phytoene desaturase: crtI.
  all-trans-Neurosporene <=> Lycopene. all-trans-Neurosporene + Reduced acceptor + Oxygen <=> Lycopene + Acceptor + 2 H2O (R04800, EC 1.3.99.26, 1.3.99.31). Catalysed by phytoene desaturase: crtI.
  Precorrin 2 <=> Precorrin 3A. S-Adenosyl-L-methionine + Precorrin 2 <=> S-Adenosyl-L-homocysteine + Precorrin 3A + H+ (R03948, EC 2.1.1.130). Catalysed by precorrin-2/cobalt-factor-2 C20-methyltransferase: cobI.
  Precorrin 4 <=> Precorrin 5. S-Adenosyl-L-methionine + Precorrin 4 <=> S-Adenosyl-L-homocysteine + Precorrin 5 (R05181, EC 2.1.1.133). Catalysed by precorrin-4/cobalt-precorrin-4 C11-methyltransferase: cobM.
  Precorrin 6X <=> Precorrin 6Y. Precorrin 6Y + NADP+ <=> Precorrin 6X + NADPH + H+ (R05150, EC 1.3.1.54). Catalysed by precorrin-6A/cobalt-precorrin-6A reductase: cobK.
  Precorrin 6Y <=> Precorrin 8X. 2 S-Adenosyl-L-methionine + Precorrin 6Y <=> 2 S-Adenosyl-L-homocysteine + Precorrin 8X + CO2 (R05149, EC 2.1.1.132). Catalysed by precorrin-6B C5,15-methyltransferase / cobalt-precorrin-6B C5,C15-methyltransferase: cbiE.
  Malonyl-[acp] methyl ester <=> 3-Ketoglutaryl-[acp] methyl ester. Malonyl-[acp] methyl ester + Malonyl-[acyl-carrier protein] <=> 3-Ketoglutaryl-[acp] methyl ester + CO2 + Acyl-carrier protein (R10115, EC 2.3.1.179). Catalysed by 3-oxoacyl-[acyl-carrier-protein] synthase II: fabF.
  3-Ketoglutaryl-[acp] methyl ester <=> 3-Hydroxyglutaryl-[acp] methyl ester. 3-Ketoglutaryl-[acp] methyl ester + NADPH + H+ <=> 3-Hydroxyglutaryl-[acp] methyl ester + NADP+ (R10116, EC 1.1.1.100). Catalysed by 3-oxoacyl-[acyl-carrier protein] reductase: V6W81_26750.
  Glutaryl-[acp] methyl ester <=> 3-Ketopimeloyl-[acp] methyl ester. Glutaryl-[acp] methyl ester + Malonyl-[acyl-carrier protein] <=> 3-Ketopimeloyl-[acp] methyl ester + CO2 + Acyl-carrier protein (R10119, EC 2.3.1.179). Catalysed by 3-oxoacyl-[acyl-carrier-protein] synthase II: fabF.
  3-Ketopimeloyl-[acp] methyl ester <=> 3-Hydroxypimeloyl-[acp] methyl ester. 3-Ketopimeloyl-[acp] methyl ester + NADPH + H+ <=> 3-Hydroxypimeloyl-[acp] methyl ester + NADP+ (R10120, EC 1.1.1.100). Catalysed by 3-oxoacyl-[acyl-carrier protein] reductase: V6W81_26750.
  Guanosine <=> alpha-D-Ribose 1-phosphate. Guanosine + Orthophosphate <=> Guanine + alpha-D-Ribose 1-phosphate (R02147, EC 2.4.2.1). Catalysed by purine-nucleoside phosphorylase: deoD (V6W81_14540).
  GTP <=> 2,5-Diamino-6-(5-phospho-D-ribosylamino)pyrimidin-4(3H)-one. GTP + 4 H2O <=> Formate + 2,5-Diamino-6-(5-phospho-D-ribosylamino)pyrimidin-4(3H)-one + 2 Orthophosphate (R00425, EC 3.5.4.25). Catalysed by GTP cyclohydrolase II: V6W81_27460.
  2,5-Diamino-6-(5-phospho-D-ribosylamino)pyrimidin-4(3H)-one <=> 5-Amino-6-(5'-phosphoribosylamino)uracil. 2,5-Diamino-6-(5-phospho-D-ribosylamino)pyrimidin-4(3H)-one + H2O <=> 5-Amino-6-(5'-phosphoribosylamino)uracil + Ammonia (R03459, EC 3.5.4.26). Catalysed by diaminohydroxyphosphoribosylaminopyrimidine deaminase / 5-amino-6-(5-phosphoribosylamino)uracil reductase: ribD (V6W81_18810).
  5-Amino-6-(5'-phosphoribosylamino)uracil <=> 5-Amino-6-(5'-phospho-D-ribitylamino)uracil. 5-Amino-6-(5'-phospho-D-ribitylamino)uracil + NADP+ <=> 5-Amino-6-(5'-phosphoribosylamino)uracil + NADPH + H+ (R03458, EC 1.1.1.193). Catalysed by diaminohydroxyphosphoribosylaminopyrimidine deaminase / 5-amino-6-(5-phosphoribosylamino)uracil reductase: ribD.
  5-Amino-6-(1-D-ribitylamino)uracil + L-3,4-Dihydroxybutan-2-one 4-phosphate <=> 6,7-Dimethyl-8-(D-ribityl)lumazine. 5-Amino-6-(1-D-ribitylamino)uracil + L-3,4-Dihydroxybutan-2-one 4-phosphate <=> 6,7-Dimethyl-8-(D-ribityl)lumazine + 2 H2O + Orthophosphate (R04457, EC 2.5.1.78). Catalysed by 6,7-dimethyl-8-ribityllumazine synthase: ribE (V6W81_18795).
  6,7-Dimethyl-8-(D-ribityl)lumazine <=> Riboflavin. 2 6,7-Dimethyl-8-(D-ribityl)lumazine <=> Riboflavin + 5-Amino-6-(1-D-ribitylamino)uracil (R00066, EC 2.5.1.9). Catalysed by riboflavin synthase: ribE (V6W81_18805).
  Adenylyl-[sulfur-carrier protein] <=> Thiocarboxy-[sulfur-carrier protein]. [Enzyme]-S-sulfanylcysteine + Adenylyl-[sulfur-carrier protein] + Reduced acceptor <=> AMP + Thiocarboxy-[sulfur-carrier protein] + [Enzyme]-cysteine + Acceptor (R07461, EC 2.8.1.4). Catalysed by tRNA uracil 4-sulfurtransferase: thiI (V6W81_20420).
  Aminoimidazole ribotide <=> 4-Amino-2-methyl-5-(phosphooxymethyl)pyrimidine. Aminoimidazole ribotide + S-Adenosyl-L-methionine <=> 4-Amino-2-methyl-5-(phosphooxymethyl)pyrimidine + 5'-Deoxyadenosine + L-Methionine + Formate + CO (R03472, EC 4.1.99.17). Catalysed by phosphomethylpyrimidine synthase: thiC (V6W81_03320).
  4-Amino-5-hydroxymethyl-2-methylpyrimidine diphosphate + 2-(2-Carboxy-4-methylthiazol-5-yl)ethyl phosphate <=> Thiamin monophosphate. 4-Amino-5-hydroxymethyl-2-methylpyrimidine diphosphate + 2-(2-Carboxy-4-methylthiazol-5-yl)ethyl phosphate <=> Thiamin monophosphate + Diphosphate + CO2 (R10712, EC 2.5.1.3). Catalysed by thiamine-phosphate pyrophosphorylase: thiE.
  D-Xylulose <=> D-Xylulose 5-phosphate. ATP + D-Xylulose <=> ADP + D-Xylulose 5-phosphate (R01639, EC 2.7.1.17). Catalysed by xylulokinase: xylB (V6W81_24800).
  L-Homoserine <=> O-Succinyl-L-homoserine. Succinyl-CoA + L-Homoserine <=> CoA + O-Succinyl-L-homoserine (R01777, EC 2.3.1.46). Catalysed by homoserine O-succinyltransferase/O-acetyltransferase: metA (V6W81_08655).
  L-Homocysteine <=> L-Methionine. 5-Methyltetrahydrofolate + L-Homocysteine <=> Tetrahydrofolate + L-Methionine (R00946, EC 2.1.1.13). Catalysed by 5-methyltetrahydrofolate--homocysteine methyltransferase: metH (V6W81_17430).
  L-Homocysteine <=> L-Methionine. 5-Methyltetrahydropteroyltri-L-glutamate + L-Homocysteine <=> Tetrahydropteroyltri-L-glutamate + L-Methionine (R04405, EC 2.1.1.14). Catalysed by 5-methyltetrahydropteroyltriglutamate--homocysteine methyltransferase: metE (V6W81_13330).
  Dimethylbenzimidazole <=> N1-(5-Phospho-alpha-D-ribosyl)-5,6-dimethylbenzimidazole. Nicotinate D-ribonucleotide + Dimethylbenzimidazole <=> Nicotinate + N1-(5-Phospho-alpha-D-ribosyl)-5,6-dimethylbenzimidazole + H+ (R04148, EC 2.4.2.21). Catalysed by nicotinate-nucleotide--dimethylbenzimidazole phosphoribosyltransferase: cobT (V6W81_06925).
  Adenosine-GDP-cobinamide + alpha-Ribazole <=> Cobamide coenzyme. Cobamide coenzyme + GMP <=> Adenosine-GDP-cobinamide + alpha-Ribazole (R05223, EC 2.7.8.26). Catalysed by adenosylcobinamide-GDP ribazoletransferase: cobS (V6W81_06935).
  Glycine <=> Iminoglycine. Glycine + Oxygen <=> Iminoglycine + Hydrogen peroxide (R07463, EC 1.4.3.19). Catalysed by glycine oxidase: thiO (V6W81_17325).
  L-Leucine <=> 4-Methyl-2-oxopentanoate. L-Leucine + 2-Oxoglutarate <=> 4-Methyl-2-oxopentanoate + L-Glutamate (R01090, EC 2.6.1.42). Catalysed by branched-chain amino acid aminotransferase: ilvE.
  4-Methyl-2-oxopentanoate + Thiamin diphosphate <=> 3-Methyl-1-hydroxybutyl-ThPP + CO2 (R07601, EC 1.2.4.4). Catalysed by 2-oxoisovalerate dehydrogenase E1 component subunit beta: V6W81_18940.
  3-Methyl-1-hydroxybutyl-ThPP + Enzyme N6-(lipoyl)lysine <=> [Dihydrolipoyllysine-residue (2-methylpropanoyl)transferase] S-(3-methylbutanoyl)dihydrolipoyllysine + Thiamin diphosphate (R07602, EC 1.2.4.4). Catalysed by 2-oxoisovalerate dehydrogenase E1 component subunit beta: V6W81_18940.
  N-Acetyl-L-glutamate <=> N-Acetyl-L-glutamate 5-phosphate. ATP + N-Acetyl-L-glutamate <=> ADP + N-Acetyl-L-glutamate 5-phosphate (R02649, EC 2.7.2.8). Catalysed by acetylglutamate kinase: argB (V6W81_26070).
  N-Acetyl-L-glutamate 5-phosphate <=> N-Acetyl-L-glutamate 5-semialdehyde. N-Acetyl-L-glutamate 5-semialdehyde + Orthophosphate + NADP+ <=> N-Acetyl-L-glutamate 5-phosphate + NADPH + H+ (R03443, EC 1.2.1.38). Catalysed by N-acetyl-gamma-glutamyl-phosphate reductase: argC (V6W81_26080).
  Anthraniloyl-CoA <=> 2-Methylquinolin-4-ol. Anthraniloyl-CoA + 2 Malonyl-CoA <=> 2-Methylquinolin-4-ol + 3 CO2 + 3 CoA (R12049, EC 2.3.1.-). Catalysed by acyl carrier protein: acpP (V6W81_10870).
  Indoleglycerol phosphate <=> Indole. Indoleglycerol phosphate <=> Indole + D-Glyceraldehyde 3-phosphate (R02340, EC 4.2.1.20). Catalysed by tryptophan synthase alpha chain: trpA (V6W81_18495).
  Pantetheine 4'-phosphate <=> Dephospho-CoA. ATP + Pantetheine 4'-phosphate <=> Diphosphate + Dephospho-CoA (R03035, EC 2.7.7.3). Catalysed by pantetheine-phosphate adenylyltransferase: coaD (V6W81_10810).
  D-Glucose 1-phosphate <=> UDP-glucose. UTP + D-Glucose 1-phosphate <=> Diphosphate + UDP-glucose (R00289, EC 2.7.7.9). Catalysed by UTP--glucose-1-phosphate uridylyltransferase: galU (V6W81_06055), galU (V6W81_13205), galU (V6W81_25880).
  2-Oxo-3-hydroxy-4-phosphobutanoate <=> O-Phospho-4-hydroxy-L-threonine. O-Phospho-4-hydroxy-L-threonine + 2-Oxoglutarate <=> 2-Oxo-3-hydroxy-4-phosphobutanoate + L-Glutamate (R05085, EC 2.6.1.52). Catalysed by phosphoserine aminotransferase: serC.
  Inosine <=> Hypoxanthine. Inosine + Orthophosphate <=> Hypoxanthine + alpha-D-Ribose 1-phosphate (R01863, EC 2.4.2.1). Catalysed by purine-nucleoside phosphorylase: deoD.
  Hypoxanthine <=> Xanthine. Hypoxanthine + NAD+ + H2O <=> Xanthine + NADH + H+ (R01768, EC 1.17.1.4). Catalysed by xanthine dehydrogenase molybdenum-binding subunit: pucD (V6W81_14470); xanthine dehydrogenase iron-sulfur-binding subunit: V6W81_14475.
  Xanthine <=> Urate. Xanthine + NAD+ + H2O <=> Urate + NADH + H+ (R02103, EC 1.17.1.4). Catalysed by xanthine dehydrogenase molybdenum-binding subunit: pucD; xanthine dehydrogenase iron-sulfur-binding subunit: V6W81_14475.
  Thiamin monophosphate <=> Thiamine. Thiamin monophosphate + H2O <=> Thiamine + Orthophosphate (R02135, EC 3.1.3.100). Catalysed by ribosome biogenesis GTPase / thiamine phosphate phosphatase: rsgA (V6W81_11620), rsgA (V6W81_19575).
  Uracil <=> 5,6-Dihydrouracil. 5,6-Dihydrouracil + NAD+ <=> Uracil + NADH + H+ (R00977, EC 1.3.1.1). Catalysed by dihydropyrimidine dehydrogenase (NAD+) subunit PreA: preA (V6W81_26625).
  5,6-Dihydrouracil <=> 3-Ureidopropionate. 5,6-Dihydrouracil + H2O <=> 3-Ureidopropionate (R02269, EC 3.5.2.2). Catalysed by dihydropyrimidinase: hydA (V6W81_26620).
  Thymine <=> (R)-5,6-Dihydrothymine. (R)-5,6-Dihydrothymine + NAD+ <=> Thymine + NADH + H+ (R11026, EC 1.3.1.1). Catalysed by dihydropyrimidine dehydrogenase (NAD+) subunit PreA: preA.
  (R)-5,6-Dihydrothymine <=> (R)-3-Ureidoisobutyrate. (R)-5,6-Dihydrothymine + H2O <=> (R)-3-Ureidoisobutyrate (R03055, EC 3.5.2.2). Catalysed by dihydropyrimidinase: hydA.
  Orotate + 5-Phospho-alpha-D-ribose 1-diphosphate <=> Orotidine 5'-phosphate. Orotidine 5'-phosphate + Diphosphate <=> Orotate + 5-Phospho-alpha-D-ribose 1-diphosphate (R01870, EC 2.4.2.10). Catalysed by orotate phosphoribosyltransferase: pyrE (V6W81_20090).
  Orotidine 5'-phosphate <=> UMP. Orotidine 5'-phosphate <=> UMP + CO2 (R00965, EC 4.1.1.23). Catalysed by orotidine-5'-phosphate decarboxylase: pyrF (V6W81_20095).
  Urate <=> 5-Hydroxyisourate. Urate + Oxygen + H2O <=> 5-Hydroxyisourate + Hydrogen peroxide (R02106, EC 1.7.3.3). Catalysed by urate oxidase / 2-oxo-4-hydroxy-4-carboxy-5-ureidoimidazoline decarboxylase: uraD (V6W81_14430).
  5-Hydroxyisourate <=> 5-Hydroxy-2-oxo-4-ureido-2,5-dihydro-1H-imidazole-5-carboxylate. 5-Hydroxyisourate + H2O <=> 5-Hydroxy-2-oxo-4-ureido-2,5-dihydro-1H-imidazole-5-carboxylate (R06601, EC 3.5.2.17). Catalysed by 5-hydroxyisourate hydrolase: uraH (V6W81_14435).
  5-Hydroxy-2-oxo-4-ureido-2,5-dihydro-1H-imidazole-5-carboxylate <=> (S)-Allantoin. 5-Hydroxy-2-oxo-4-ureido-2,5-dihydro-1H-imidazole-5-carboxylate <=> (S)-Allantoin + CO2 (R06604, EC 4.1.1.97). Catalysed by urate oxidase / 2-oxo-4-hydroxy-4-carboxy-5-ureidoimidazoline decarboxylase: uraD.
  ADP-glucose <=> Amylose. ADP-glucose + Amylose <=> ADP + Amylose (R02421, EC 2.4.1.21). Catalysed by starch synthase: glgA (V6W81_17185).
  L-Threonine <=> 2-Oxobutanoate. L-Threonine <=> 2-Oxobutanoate + Ammonia (R00996, EC 4.3.1.19). Catalysed by threonine dehydratase: ilvA.
  7,8-Dihydroneopterin 3'-triphosphate <=> 6-Pyruvoyltetrahydropterin. 7,8-Dihydroneopterin 3'-triphosphate <=> 6-Pyruvoyltetrahydropterin + Triphosphate (R04286, EC 4.2.3.12). Catalysed by 6-pyruvoyltetrahydropterin/6-carboxytetrahydropterin synthase: queD.
  Bisanhydrobacterioruberin <=> Monoanhydrobacterioruberin. Monoanhydrobacterioruberin <=> Bisanhydrobacterioruberin + H2O (R12712, EC 4.2.1.161). Catalysed by bisanhydrobacterioruberin hydratase: V6W81_26550.
  Monoanhydrobacterioruberin <=> Bacterioruberin. Bacterioruberin <=> Monoanhydrobacterioruberin + H2O (R12711, EC 4.2.1.161). Catalysed by bisanhydrobacterioruberin hydratase: V6W81_26550.
  Chorismate <=> Anthranilate. Chorismate + Ammonia <=> Anthranilate + Pyruvate + H2O (R00985, EC 4.1.3.27). Catalysed by anthranilate synthase component I: trpE (V6W81_18520).
  Chorismate <=> Anthranilate. Chorismate + L-Glutamine <=> Anthranilate + Pyruvate + L-Glutamate (R00986, EC 4.1.3.27). Catalysed by anthranilate synthase component I: trpE.
  Indoleglycerol phosphate <=> L-Tryptophan. L-Serine + Indoleglycerol phosphate <=> L-Tryptophan + D-Glyceraldehyde 3-phosphate + H2O (R02722, EC 4.2.1.20). Catalysed by tryptophan synthase alpha chain: trpA.
  (2R)-3-Sulfolactate <=> 3-Sulfopyruvate. (2R)-3-Sulfolactate + NAD+ <=> 3-Sulfopyruvate + NADH + H+ (R07136, EC 1.1.1.37). Catalysed by malate dehydrogenase: mdh.
  L-Arginine <=> L-Ornithine + Urea. L-Arginine + H2O <=> L-Ornithine + Urea (R00551, EC 3.5.3.1). Catalysed by arginase: rocF (V6W81_01550).
  D-Glucuronate <=> D-Fructuronate (R01482, EC 5.3.1.12). Catalysed by glucuronate isomerase: uxaC (V6W81_27350).
  L-Tyrosine <=> 3-(4-Hydroxyphenyl)pyruvate. L-Tyrosine + 2-Oxoglutarate <=> 3-(4-Hydroxyphenyl)pyruvate + L-Glutamate (R00734, EC 2.6.1.9). Catalysed by histidinol-phosphate aminotransferase: hisC.
  Pantothenate <=> D-4'-Phosphopantothenate. ATP + Pantothenate <=> ADP + D-4'-Phosphopantothenate (R03018, EC 2.7.1.33). Catalysed by type I pantothenate kinase: coaA (V6W81_08280).
  D-Galacturonate <=> D-Tagaturonate (R01983, EC 5.3.1.12). Catalysed by glucuronate isomerase: uxaC.
  D-Altronate <=> 2-Dehydro-3-deoxy-D-gluconate. D-Altronate <=> 2-Dehydro-3-deoxy-D-gluconate + H2O (R01540, EC 4.2.1.7). Catalysed by altronate hydrolase: V6W81_10695.
  GTP <=> (8S)-3',8-Cyclo-7,8-dihydroguanosine 5'-triphosphate. GTP + S-Adenosyl-L-methionine + Reduced acceptor <=> (8S)-3',8-Cyclo-7,8-dihydroguanosine 5'-triphosphate + 5'-Deoxyadenosine + L-Methionine + Acceptor (R09394, EC 4.1.99.22). Catalysed by GTP 3',8-cyclase: moaA (V6W81_17955), moaA (V6W81_26690).
  (8S)-3',8-Cyclo-7,8-dihydroguanosine 5'-triphosphate <=> Precursor Z. (8S)-3',8-Cyclo-7,8-dihydroguanosine 5'-triphosphate + H2O <=> Precursor Z + Diphosphate (R11372, EC 4.6.1.17). Catalysed by cyclic pyranopterin monophosphate synthase: moaC (V6W81_06260).
  dTDP-glucose <=> dTDP-4-oxo-6-deoxy-D-glucose. dTDP-glucose <=> dTDP-4-oxo-6-deoxy-D-glucose + H2O (R06513, EC 4.2.1.46). Catalysed by dTDP-glucose 4,6-dehydratase: rfbB (V6W81_25870).
  (S)-1-Pyrroline-5-carboxylate <=> L-Proline. L-Proline + NAD+ <=> (S)-1-Pyrroline-5-carboxylate + NADH + H+ (R01248, EC 1.5.1.2). Catalysed by pyrroline-5-carboxylate reductase: proC.
  Phosphatidylserine <=> Phosphatidylethanolamine. Phosphatidylserine <=> Phosphatidylethanolamine + CO2 (R02055, EC 4.1.1.65). Catalysed by phosphatidylserine decarboxylase: asd (V6W81_23525).
  L-Arogenate <=> L-Phenylalanine. L-Arogenate <=> L-Phenylalanine + H2O + CO2 (R00691, EC 4.2.1.51). Catalysed by prephenate dehydratase: pheA.
  Nitrate <=> Nitrite. Nitrate + Hydroquinone <=> Nitrite + Quinone + H2O (R09497, EC 1.7.5.1). Catalysed by nitrate reductase / nitrite oxidoreductase, beta subunit: narH; nitrate reductase gamma subunit: narI.
  Starch <=> D-Glucose 1-phosphate. Starch + Orthophosphate <=> Amylose + D-Glucose 1-phosphate (R02111, EC 2.4.1.1). Catalysed by pullulanase: pulA (V6W81_22240), pulA (V6W81_22245).
  UDP-N-acetyl-alpha-D-glucosamine <=> UDP-N-acetyl-D-mannosamine (R00420, EC 5.1.3.14). Catalysed by UDP-N-acetylglucosamine 2-epimerase (non-hydrolysing): wecB (V6W81_23275), wecB (V6W81_26420).
  D-Ribose 5-phosphate + D-Glyceraldehyde 3-phosphate + L-Glutamine <=> Pyridoxal phosphate. D-Ribose 5-phosphate + D-Glyceraldehyde 3-phosphate + L-Glutamine <=> Pyridoxal phosphate + L-Glutamate + 3 H2O + Orthophosphate (R10089, EC 4.3.3.6). Catalysed by pyridoxal 5'-phosphate synthase pdxS subunit: pdxS (V6W81_00430); pyridoxal 5'-phosphate synthase pdxT subunit: pdxT (V6W81_00435).
  2-Oxoadipate <=> Glutaryl-CoA. 2-Oxoadipate + CoA + NAD+ <=> Glutaryl-CoA + CO2 + NADH + H+ (R01933, EC 1.2.1.-). Catalysed by dihydrolipoyl dehydrogenase: lpdA; 2-oxoglutarate dehydrogenase E2 component (dihydrolipoamide succinyltransferase): odhB.
  Malonyl-[acyl-carrier protein] + Hexadecanoyl-[acp] <=> 3-Oxostearoyl-[acp]. Hexadecanoyl-[acp] + Malonyl-[acyl-carrier protein] <=> 3-Oxostearoyl-[acp] + Acyl-carrier protein + CO2 (R07762, EC 2.3.1.179). Catalysed by 3-oxoacyl-[acyl-carrier-protein] synthase II: fabF.
  3-Oxostearoyl-[acp] <=> (3R)-3-Hydroxyoctadecanoyl-[acyl-carrier protein]. 3-Oxostearoyl-[acp] + NADPH + H+ <=> (3R)-3-Hydroxyoctadecanoyl-[acyl-carrier protein] + NADP+ (R07763, EC 1.1.1.100). Catalysed by 3-oxoacyl-[acyl-carrier protein] reductase: V6W81_26750.
  CoA <=> Acyl-carrier protein. CoA + Apo-[acyl-carrier protein] <=> Adenosine 3',5'-bisphosphate + Acyl-carrier protein (R01625, EC 2.7.8.7, 2.7.8.-). Catalysed by holo-[acyl-carrier protein] synthase: acpS (V6W81_03235); 4'-phosphopantetheinyl transferase: V6W81_28250.
  Crotonoyl-CoA <=> Butanoyl-CoA. Butanoyl-CoA + NAD+ <=> Crotonoyl-CoA + NADH + H+ (R01171, EC 1.3.1.44). Catalysed by enoyl-[acyl-carrier protein] reductase / trans-2-enoyl-CoA reductase (NAD+): fabV.
  L-Glutamate <=> L-Glutamine. L-Glutamine + H2O <=> L-Glutamate + Ammonia (R00256, EC 3.5.1.2, 6.3.5.5). Catalysed by glutaminase: glsA (V6W81_19510); carbamoyl-phosphate synthase large subunit: carB; carbamoyl-phosphate synthase small subunit: carA; phosphoribosylformylglycinamidine synthase subunit PurQ / glutaminase: purQ.
  L-Glutamate <=> D-Glutamate (R00260, EC 5.1.1.3). Catalysed by glutamate racemase: murI (V6W81_08265), racE (V6W81_09915).
  2-Oxoglutarate <=> L-Glutamate. 2 L-Glutamate + NADP+ <=> L-Glutamine + 2-Oxoglutarate + NADPH + H+ (R00114, EC 1.4.1.13). Catalysed by glutamate synthase (NADPH) small chain: V6W81_17245.
  Pyridoxine <=> Pyridoxine phosphate. ATP + Pyridoxine <=> ADP + Pyridoxine phosphate (R01909, EC 2.7.1.35). Catalysed by pyridoxine kinase: thiD (V6W81_25045).
  Ammonia <=> Hydroxylamine. Ammonia + NAD+ + H2O <=> Hydroxylamine + NADH + H+ (R00143, EC 1.7.99.1). Catalysed by hydroxylamine reductase: hcp (V6W81_21380).
  alpha-D-Ribose 1,2-cyclic phosphate 5-phosphate <=> D-Ribose 1,5-bisphosphate. alpha-D-Ribose 1,2-cyclic phosphate 5-phosphate + H2O <=> D-Ribose 1,5-bisphosphate (R10205, EC 3.1.4.55). Catalysed by phosphoribosyl 1,2-cyclic phosphate phosphodiesterase: V6W81_06825.
  Pyruvate <=> Acetyl-CoA. Pyruvate + CoA + NAD+ <=> Acetyl-CoA + CO2 + NADH + H+ (R00209, EC 1.2.1.104). Catalysed by pyruvate dehydrogenase E1 component subunit alpha: pdhA (V6W81_17275); dihydrolipoyl dehydrogenase: lpdA.
  Pyruvate <=> Acetyl-CoA. Acetyl-CoA + Formate <=> CoA + Pyruvate (R00212, EC 2.3.1.54). Catalysed by formate C-acetyltransferase: pflB (V6W81_19255).
  Pyruvate <=> (S)-Lactate. (S)-Lactate + NAD+ <=> Pyruvate + NADH + H+ (R00703, EC 1.1.1.27). Catalysed by L-lactate dehydrogenase: V6W81_14250.
  Pyruvate <=> Mercaptopyruvate. Mercaptopyruvate + Thioredoxin <=> Hydrogen sulfide + Pyruvate + Thioredoxin disulfide (R03105, EC 2.8.1.2). Catalysed by thiosulfate/3-mercaptopyruvate sulfurtransferase: V6W81_21210.
  Phosphoenolpyruvate <=> Pyruvate. Nucleoside triphosphate + Pyruvate <=> NDP + Phosphoenolpyruvate (R02320, EC 2.7.1.40). Catalysed by pyruvate kinase: pyk.
  L-Threonine O-3-phosphate <=> D-1-Aminopropan-2-ol O-phosphate. L-Threonine O-3-phosphate <=> D-1-Aminopropan-2-ol O-phosphate + CO2 (R06530, EC 4.1.1.81). Catalysed by threonine-phosphate decarboxylase: cobD (V6W81_06890).
  2-Oxoglutarate <=> Succinyl-CoA. 2-Oxoglutarate + CoA + NAD+ <=> Succinyl-CoA + CO2 + NADH + H+ (R08549, EC 1.2.1.105). Catalysed by dihydrolipoyl dehydrogenase: lpdA; 2-oxoglutarate dehydrogenase E2 component (dihydrolipoamide succinyltransferase): odhB.
  D-Glutamate <=> D-Glutamine. D-Glutamine + H2O <=> D-Glutamate + Ammonia (R01579, EC 3.5.1.2). Catalysed by glutaminase: glsA; phosphoribosylformylglycinamidine synthase subunit PurQ / glutaminase: purQ.
  5'-Methylthioadenosine <=> 5'-S-Methyl-5'-thioinosine. 5'-Methylthioadenosine + H2O <=> 5'-S-Methyl-5'-thioinosine + Ammonia (R09660, EC 3.5.4.31). Catalysed by 5-methylthioadenosine/S-adenosylhomocysteine deaminase: V6W81_14450.
  2-Phenylacetamide <=> Phenylacetic acid. 2-Phenylacetamide + H2O <=> Phenylacetic acid + Ammonia (R02540, EC 3.5.1.4). Catalysed by amidase: V6W81_14210.
  Mandelonitrile <=> Prunasin. Prunasin + H2O <=> Mandelonitrile + D-Glucose (R02558, EC 3.2.1.21). Catalysed by beta-glucosidase: bglX (V6W81_16220); beta-glucosidase: V6W81_03050.
  Prunasin <=> Amygdalin. Prunasin + D-Glucose <=> Amygdalin + H2O (R02985, EC 3.2.1.21). Catalysed by beta-glucosidase: bglX; beta-glucosidase: V6W81_03050.
  Quercetin <=> Isoquercitrin. Isoquercitrin + H2O <=> Quercetin + beta-D-Glucose (R13065, EC 3.2.1.21). Catalysed by beta-glucosidase: bglX; beta-glucosidase: V6W81_03050.
  Itaconate <=> Itaconyl-CoA. ATP + Itaconate + CoA <=> ADP + Orthophosphate + Itaconyl-CoA (R02404, EC 6.2.1.5). Catalysed by succinyl-CoA synthetase alpha subunit: sucD; succinyl-CoA synthetase beta subunit: sucC.
  Glycerone phosphate <=> Methylglyoxal. Glycerone phosphate <=> Methylglyoxal + Orthophosphate (R01016, EC 4.2.3.3). Catalysed by methylglyoxal synthase: mgsA (V6W81_18400).
  2-Deoxy-5-keto-D-gluconic acid 6-phosphate <=> 2-Deoxy-5-keto-D-gluconic acid. 2-Deoxy-5-keto-D-gluconic acid + ATP <=> 2-Deoxy-5-keto-D-gluconic acid 6-phosphate + ADP (R05661, EC 2.7.1.92). Catalysed by 5-dehydro-2-deoxygluconokinase: iolC (V6W81_01420).
  GDP <=> GTP. GTP + Pyruvate <=> GDP + Phosphoenolpyruvate (R00430, EC 2.7.1.40). Catalysed by pyruvate kinase: pyk.
  Guanine <=> GMP. GMP + Diphosphate <=> Guanine + 5-Phospho-alpha-D-ribose 1-diphosphate (R01229, EC 2.4.2.8). Catalysed by hypoxanthine phosphoribosyltransferase: hpt (V6W81_00295).
  Xanthine <=> Xanthosine 5'-phosphate. Xanthosine 5'-phosphate + Diphosphate <=> Xanthine + 5-Phospho-alpha-D-ribose 1-diphosphate (R02142, EC 2.4.2.8). Catalysed by hypoxanthine phosphoribosyltransferase: hpt.
  Xanthosine <=> Xanthine. Xanthosine + Orthophosphate <=> Xanthine + alpha-D-Ribose 1-phosphate (R02297, EC 2.4.2.1). Catalysed by purine-nucleoside phosphorylase: deoD.
  Deoxyguanosine <=> Guanine. Deoxyguanosine + Orthophosphate <=> Guanine + 2-Deoxy-D-ribose 1-phosphate (R01969, EC 2.4.2.1). Catalysed by purine-nucleoside phosphorylase: deoD.
  GTP <=> dGTP. GTP + Formate <=> dGTP + CO2 + H2O (R11633, EC 1.1.98.6). Catalysed by ribonucleoside-triphosphate reductase (formate): V6W81_27110.
  Tetrahydrofolate <=> 10-Formyltetrahydrofolate. 10-Formyltetrahydrofolate + H2O <=> Formate + Tetrahydrofolate (R00944, EC 3.5.1.10). Catalysed by formyltetrahydrofolate deformylase: purU (V6W81_06760).
  Tetrahydrofolate <=> 10-Formyltetrahydrofolate. L-Methionyl-tRNA + 10-Formyltetrahydrofolate <=> Tetrahydrofolate + N-Formylmethionyl-tRNA (R03940, EC 2.1.2.9). Catalysed by methionyl-tRNA formyltransferase: fmt (V6W81_19600).
  Tetrahydrofolate <=> 5,10-Methenyltetrahydrofolate. 5'-Phosphoribosylglycinamide + 5,10-Methenyltetrahydrofolate + H2O <=> 5'-Phosphoribosyl-N-formylglycinamide + Tetrahydrofolate (R04326, EC 2.1.2.2). Catalysed by phosphoribosylglycinamide formyltransferase 1: purN.
  Thiosulfate <=> Sulfite. Thiosulfate + Cyanide ion <=> Sulfite + Thiocyanate (R01931, EC 2.8.1.1). Catalysed by thiosulfate/3-mercaptopyruvate sulfurtransferase: V6W81_21210.
  Adenosine <=> Adenine. Adenosine + Orthophosphate <=> Adenine + alpha-D-Ribose 1-phosphate (R01561, EC 2.4.2.1). Catalysed by purine-nucleoside phosphorylase: deoD.
  P1,P4-Bis(5'-adenosyl)tetraphosphate <=> ATP. P1,P4-Bis(5'-adenosyl)tetraphosphate + H2O <=> ATP + AMP (R00184, EC 3.6.1.61). Catalysed by diadenosine hexaphosphate hydrolase (ATP-forming): V6W81_20630.
  dATP <=> dADP. dATP + Pyruvate <=> dADP + Phosphoenolpyruvate (R01138, EC 2.7.1.40). Catalysed by pyruvate kinase: pyk.
